SRR9275519.asm1 (Gibbons-Lab/2021_microbiome_course_data): Fatty acid synthesis
Organism: an organism or community that the file does not name
4 reactions and 1 gene.
The model file names no subsystems; reactions are grouped by the subsystem or pathway that their identifiers have in BiGG, VMH, KEGG or MetaCyc, so a group may be only a fragment of its pathway.

- Dodecanoyl-ACP (n-C12:0ACP) + 2 H+ + Malonyl-[acyl-carrier protein] + NADPH => Acyl carrier protein + CO2 + H2O + NADP+ + Cis-tetradec-7-enoyl-[acyl-carrier protein] (n-C14:1) in the cytosol. Fatty acid biosynthesis (n-C14:1), no gene assigned.
- Acetyl-CoA + 23 H+ + 8 Malonyl CoA + 16 NADPH => 8 CO2 + 9 CoA + 7 H2O + 16 NADP+ + Octadecanoate (n-C18:0) in the cytosol. B-ketoacyl synthetase (octadecanoate) (EC 2.3.1.41), encoded by k141_31_214.
- Acetyl-CoA + 22 H+ + 8 Malonyl CoA + 15 NADPH => 8 CO2 + 9 CoA + 7 H2O + 15 NADP+ + Octadecenoate (n-C18:1) in the cytosol. B-ketoacyl synthetase (n-C18:1), encoded by k141_31_214.
- Acetyl-CoA + 19 H+ + 7 Malonyl CoA + 13 NADPH => 7 CO2 + 8 CoA + 6 H2O + Hexadecenoate (n-C16:1) + 13 NADP+ in the cytosol. B-ketoacyl synthetase (n-C16:1), encoded by k141_31_214.